Cardiolipin Biosynthesis CL(14:0/i-17:0/24:0/i-24:0) (SMP0203892)

Organism: Homo sapiens
Category: Metabolic

Description
Cardiolipin (CL) is an important component of the inner mitochondrial membrane where it constitutes about 20% of the total lipid composition. It is essential for the optimal function of numerous enzymes that are involved in mitochondrial energy metabolism (Wikipedia). Cardiolipin biosynthesis occurs mainly in the mitochondria, but there also exists an alternative synthesis route for CDP-diacylglycerol that takes place in the endoplasmic reticulum. This second route may supplement this pathway. All membrane-localized enzymes are coloured dark green in the image. First, dihydroxyacetone phosphate (or glycerone phosphate) from glycolysis is used by the cytosolic enzyme glycerol-3-phosphate dehydrogenase [NAD(+)] to synthesize sn-glycerol 3-phosphate. Second, the mitochondrial outer membrane enzyme glycerol-3-phosphate acyltransferase esterifies an acyl-group to the sn-1 position of sn-glycerol 3-phosphate to form 1-acyl-sn-glycerol 3-phosphate (lysophosphatidic acid or LPA). Third, the enzyme 1-acyl-sn-glycerol-3-phosphate acyltransferase converts LPA into phosphatidic acid (PA or 1,2-diacyl-sn-glycerol 3-phosphate) by esterifying an acyl-group to the sn-2 position of the glycerol backbone. PA is then transferred to the inner mitochondrial membrane to continue cardiolipin synthesis. Fourth, magnesium-dependent phosphatidate cytidylyltransferase catalyzes the conversion of PA into CDP-diacylglycerol. Fifth, CDP-diacylglycerol--glycerol-3-phosphate 3-phosphatidyltransferase synthesizes phosphatidylglycerophosphate (PGP). Sixth, phosphatidylglycerophosphatase and protein-tyrosine phosphatase dephosphorylates PGP to form phosphatidylglycerol (PG). Last, cardiolipin synthase catalyzes the synthesis of cardiolipin by transferring a phosphatidyl group from a second CDP-diacylglycerol to PG. It requires a divalent metal cation cofactor.

References
PMID 16678169, PMID 21173190, PMID 22409430, PMID 18238778, PMID 16460752, PMID 24549054, PMID 7772607, PMID 14702039, PMID 17974005